SRR9274842.asm1 (Gibbons-Lab/2021_microbiome_course_data): Glycerophospholipid metabolism
Organism: an organism or community that the file does not name
99 reactions and 13 genes.
The model file names no subsystems; reactions are grouped by the subsystem or pathway that their identifiers have in BiGG, VMH, KEGG or MetaCyc, so a group may be only a fragment of its pathway.

reaction | equation | compartment | EC | gene rule | PMID
2-acyl-glycerophospho-ethanolamine acyltransferase (n-C14:0) | 2-Acyl-sn-glycero-3-phosphoethanolamine (n-C14:0) + ATP + Tetradecanoate (n-C14:0) => AMP + Phosphatidylethanolamine (ditetradecanoyl, n-C14:0) + Diphosphate | cytosol | - | k141_105_144 or k141_446_26 or k141_511_71 | -
2-acyl-glycerophospho-ethanolamine acyltransferase (n-C16:0) | 2-Acyl-sn-glycero-3-phosphoethanolamine (n-C16:0) + ATP + Hexadecanoate (n-C16:0) => AMP + Phosphatidylethanolamine (dihexadecanoyl, n-C16:0) + Diphosphate | cytosol | 2.3.1.40 | k141_105_144 or k141_446_26 or k141_511_71 | -
2-acyl-glycerophospho-ethanolamine acyltransferase (n-C18:0) | 2-Acyl-sn-glycero-3-phosphoethanolamine (n-C18:0) + ATP + Octadecanoate (n-C18:0) => AMP + Phosphatidylethanolamine (dioctadecanoyl, n-C18:0) + Diphosphate | cytosol | 2.3.1.40 | k141_105_144 or k141_446_26 or k141_511_71 | -
2-acyl-glycerophospho-ethanolamine acyltransferase (n-C18:1) | 2-Acyl-sn-glycero-3-phosphoethanolamine (n-C18:1) + ATP + Octadecenoate (n-C18:1) => AMP + Phosphatidylethanolamine (dioctadec-11-enoyl, n-C18:1) + Diphosphate | cytosol | - | k141_105_144 or k141_446_26 or k141_511_71 | -
2-acyl-glycerophospho-glycerol acyltransferase (n-C14:0) | 2-Acyl-sn-glycero-3-phosphoglycerol (n-C14:0) + ATP + Tetradecanoate (n-C14:0) => AMP + Phosphatidylglycerol (ditetradecanoyl, n-C14:0) + Diphosphate | cytosol | - | k141_105_144 or k141_446_26 or k141_511_71 | -
2-acyl-glycerophospho-glycerol acyltransferase (n-C16:0) | 2-Acyl-sn-glycero-3-phosphoglycerol (n-C16:0) + ATP + Hexadecanoate (n-C16:0) => AMP + Phosphatidylglycerol (dihexadecanoyl, n-C16:0) + Diphosphate | cytosol | - | k141_105_144 or k141_446_26 or k141_511_71 | -
Cardiolipin synthase (n-C16:0) | 2 Phosphatidylglycerol (dihexadecanoyl, n-C16:0) <=> Cardiolipin (tetrahexadecanoyl, n-C16:0) + Glycerol | cytosol | - | k141_364_222 | -
2-acyl-glycerophospho-glycerol acyltransferase (n-C18:0) | 2-Acyl-sn-glycero-3-phosphoglycerol (n-C18:0) + ATP + Octadecanoate (n-C18:0) => AMP + Phosphatidylglycerol (dioctadecanoyl, n-C18:0) + Diphosphate | cytosol | - | k141_105_144 or k141_446_26 or k141_511_71 | -
2-acyl-glycerophospho-glycerol acyltransferase (n-C18:1) | 2-Acyl-sn-glycero-3-phosphoglycerol (n-C18:1) + ATP + Octadecenoate (n-C18:1) => AMP + Phosphatidylglycerol (dioctadec-11-enoyl, n-C18:1) + Diphosphate | cytosol | - | k141_105_144 or k141_446_26 or k141_511_71 | -
Acyl-(acyl carrier protein):phosphate acyltransferase (C12:0) | Dodecanoyl-ACP (n-C12:0ACP) + H+ + Phosphate => Acyl carrier protein + Dodecanoly-phosphate (n-C12:0) | cytosol | - | k141_105_166 | -
Acylphosphatase (C12:0) | Dodecanoly-phosphate (n-C12:0) + H2O => Dodecanoate (n-C12:0) + 2 H+ + Phosphate | cytosol | - | - | -
2-acyl-glycerophospho-ethanolamine acyltransferase (n-C12:0) | 2-Acyl-sn-glycero-3-phosphoethanolamine (n-C12:0) + ATP + Dodecanoate (n-C12:0) => AMP + Phosphatidylethanolamine (didodecanoyl, n-C12:0) + Diphosphate | cytosol | - | k141_105_144 or k141_446_26 or k141_511_71 | -
2-acyl-glycerophospho-glycerol acyltransferase (n-C12:0) | 2-Acyl-sn-glycero-3-phosphoglycerol (n-C12:0) + ATP + Dodecanoate (n-C12:0) => AMP + Phosphatidylglycerol (didodecanoyl, n-C12:0) + Diphosphate | cytosol | - | k141_105_144 or k141_446_26 or k141_511_71 | -
Acyl-(acyl carrier protein):phosphate acyltransferase (C14:1) | H+ + Phosphate + Cis-tetradec-7-enoyl-[acyl-carrier protein] (n-C14:1) => Acyl carrier protein + Tetradecanoyl-phosphate (n-C14:1) | cytosol | - | k141_105_166 | -
Acylphosphatase (C14:1) | H2O + Tetradecanoyl-phosphate (n-C14:1) => 2 H+ + Phosphate + Tetradecenoate (n-C14:1) | cytosol | - | - | -
2-acyl-glycerophospho-ethanolamine acyltransferase (n-C14:1) | 2-Acyl-sn-glycero-3-phosphoethanolamine (n-C14:1) + ATP + Tetradecenoate (n-C14:1) => AMP + Phosphatidylethanolamine (ditetradec-7-enoyl, n-C14:1) + Diphosphate | cytosol | - | k141_105_144 or k141_446_26 or k141_511_71 | -
2-acyl-glycerophospho-glycerol acyltransferase (n-C14:1) | 2-Acyl-sn-glycero-3-phosphoglycerol (n-C14:1) + ATP + Tetradecenoate (n-C14:1) => AMP + Phosphatidylglycerol (ditetradec-7-enoyl, n-C14:1) + Diphosphate | cytosol | - | k141_105_144 or k141_446_26 or k141_511_71 | -
Acyl-(acyl carrier protein):phosphate acyltransferase (C16:1) | H+ + Cis-hexadec-9-enoyl-[acyl-carrier protein] (n-C16:1) + Phosphate => Acyl carrier protein + Hexadecanoyl-phosphate (n-C16:1) | cytosol | - | k141_105_166 | -
Acylphosphatase (C16:1) | H2O + Hexadecanoyl-phosphate (n-C16:1) => 2 H+ + Hexadecenoate (n-C16:1) + Phosphate | cytosol | - | - | -
2-acyl-glycerophospho-ethanolamine acyltransferase (n-C16:1) | 2-Acyl-sn-glycero-3-phosphoethanolamine (n-C16:1) + ATP + Hexadecenoate (n-C16:1) => AMP + Phosphatidylethanolamine (dihexadec-9enoyl, n-C16:1) + Diphosphate | cytosol | - | k141_105_144 or k141_446_26 or k141_511_71 | -
2-acyl-glycerophospho-glycerol acyltransferase (n-C16:1) | 2-Acyl-sn-glycero-3-phosphoglycerol (n-C16:1) + ATP + Hexadecenoate (n-C16:1) => AMP + Phosphatidylglycerol (dihexadec-9-enoyl, n-C16:1) + Diphosphate | cytosol | - | k141_105_144 or k141_446_26 or k141_511_71 | -
Diacylglycerol kinase (n-C12:0) | 1,2-Diacyl-sn-glycerol (didodecanoyl, n-C12:0) + ATP => ADP + H+ + 1,2-didodecanoyl-sn-glycerol 3-phosphate | cytosol | - | k141_150_35 or k141_181_55 | -
CDP-diacylglycerol synthetase (n-C12:0) | CTP + H+ + 1,2-didodecanoyl-sn-glycerol 3-phosphate => CDP-1,2-didodecanoylglycerol + Diphosphate | cytosol | 2.7.7.41 | k141_364_238 | -
Phosphatidylglycerol synthase (n-C12:0) | CDP-1,2-didodecanoylglycerol + Glycerol 3-phosphate => CMP + H+ + Phosphatidylglycerophosphate (didodecanoyl, n-C12:0) | cytosol | 2.7.8.5 | - | -
Phosphatidylserine syntase (n-C12:0) | CDP-1,2-didodecanoylglycerol + L-Serine => CMP + H+ + Phosphatidylserine (didodecanoyl, n-C12:0) | cytosol | 2.7.8.8 | k141_364_202 | -
Phosphatidylserine decarboxylase (n-C12:0) | H+ + Phosphatidylserine (didodecanoyl, n-C12:0) => CO2 + Phosphatidylethanolamine (didodecanoyl, n-C12:0) | cytosol | 4.1.1.65 | k141_364_203 | -
Diacylglycerol kinase (n-C14:0) | 1,2-Diacyl-sn-glycerol (ditetradecanoyl, n-C14:0) + ATP => ADP + H+ + 1,2-ditetradecanoyl-sn-glycerol 3-phosphate | cytosol | - | k141_150_35 or k141_181_55 | -
CDP-diacylglycerol synthetase (n-C14:0) | CTP + H+ + 1,2-ditetradecanoyl-sn-glycerol 3-phosphate => CDP-1,2-ditetradecanoylglycerol + Diphosphate | cytosol | 2.7.7.41 | k141_364_238 | -
Phosphatidylglycerol synthase (n-C14:0) | CDP-1,2-ditetradecanoylglycerol + Glycerol 3-phosphate => CMP + H+ + Phosphatidylglycerophosphate (ditetradecanoyl, n-C14:0) | cytosol | - | - | -
Diacylglycerol kinase (n-C14:1) | 1,2-Diacyl-sn-glycerol (ditetradec-7-enoyl, n-C14:1) + ATP => ADP + H+ + 1,2-ditetradec-7-enoyl-sn-glycerol 3-phosphate | cytosol | - | k141_150_35 | -
CDP-diacylglycerol synthetase (n-C14:1) | CTP + H+ + 1,2-ditetradec-7-enoyl-sn-glycerol 3-phosphate => CDP-1,2-ditetradec-7-enoylglycerol + Diphosphate | cytosol | 2.7.7.41 | k141_364_238 | -
Phosphatidylglycerol synthase (n-C14:1) | CDP-1,2-ditetradec-7-enoylglycerol + Glycerol 3-phosphate => CMP + H+ + Phosphatidylglycerophosphate (ditetradec-7-enoyl, n-C14:1) | cytosol | - | - | -
Diacylglycerol kinase (n-C16:0) | 1,2-Diacyl-sn-glycerol (dihexadecanoyl, n-C16:0) + ATP => ADP + H+ + 1,2-dihexadecanoyl-sn-glycerol 3-phosphate | cytosol | 2.7.1.107 | k141_150_35 or k141_181_55 | -
CDP-diacylglycerol synthetase (n-C16:0) | CTP + H+ + 1,2-dihexadecanoyl-sn-glycerol 3-phosphate => CDP-1,2-dihexadecanoylglycerol + Diphosphate | cytosol | 2.7.7.41 | k141_364_238 | -
Phosphatidylglycerol synthase (n-C16:0) | CDP-1,2-dihexadecanoylglycerol + Glycerol 3-phosphate => CMP + H+ + Phosphatidylglycerophosphate (dihexadecanoyl, n-C16:0) | cytosol | 2.7.8.5 | - | -
Diacylglycerol kinase (n-C16:1) | 1,2-Diacyl-sn-glycerol (dihexadec-9-enoyl, n-C16:1) + ATP => ADP + H+ + 1,2-dihexadec-9-enoyl-sn-glycerol 3-phosphate | cytosol | - | k141_150_35 or k141_181_55 | -
CDP-diacylglycerol synthetase (n-C16:1) | CTP + H+ + 1,2-dihexadec-9-enoyl-sn-glycerol 3-phosphate => CDP-1,2-dihexadec-9-enoylglycerol + Diphosphate | cytosol | 2.7.7.41 | k141_364_238 | -
Phosphatidylglycerol synthase (n-C16:1) | CDP-1,2-dihexadec-9-enoylglycerol + Glycerol 3-phosphate => CMP + H+ + Phosphatidylglycerophosphate (dihexadec-9-enoyl, n-C16:1) | cytosol | 2.7.8.5 | - | -
Phosphatidylserine syntase (n-C16:1) | CDP-1,2-dihexadec-9-enoylglycerol + L-Serine => CMP + H+ + Phosphatidylserine (dihexadec-9-enoyl, n-C16:1) | cytosol | 2.7.8.8 | k141_364_202 | -
Phosphatidylserine decarboxylase (n-C16:1) | H+ + Phosphatidylserine (dihexadec-9-enoyl, n-C16:1) => CO2 + Phosphatidylethanolamine (dihexadec-9enoyl, n-C16:1) | cytosol | 4.1.1.65 | k141_364_203 | -
Diacylglycerol kinase (n-C18:0) | 1,2-Diacyl-sn-glycerol (dioctadecanoyl, n-C18:0) + ATP => ADP + H+ + 1,2-dioctadecanoyl-sn-glycerol 3-phosphate | cytosol | - | k141_150_35 or k141_181_55 | -
CDP-diacylglycerol synthetase (n-C18:0) | CTP + H+ + 1,2-dioctadecanoyl-sn-glycerol 3-phosphate => CDP-1,2-dioctadecanoylglycerol + Diphosphate | cytosol | 2.7.7.41 | k141_364_238 | -
Phosphatidylglycerol synthase (n-C18:0) | CDP-1,2-dioctadecanoylglycerol + Glycerol 3-phosphate => CMP + H+ + Phosphatidylglycerophosphate (dioctadecanoyl, n-C18:0) | cytosol | 2.7.8.5 | - | -
Diacylglycerol kinase (n-C18:1) | 1,2-Diacyl-sn-glycerol (dioctadec-11-enoyl, n-C18:1) + ATP => ADP + H+ + 1,2-dioctadec-11-enoyl-sn-glycerol 3-phosphate | cytosol | - | k141_150_35 or k141_181_55 | -
CDP-diacylglycerol synthetase (n-C18:1) | CTP + H+ + 1,2-dioctadec-11-enoyl-sn-glycerol 3-phosphate => CDP-1,2-dioctadec-11-enoylglycerol + Diphosphate | cytosol | 2.7.7.41 | k141_364_238 | -
Phosphatidylglycerol synthase (n-C18:1) | CDP-1,2-dioctadec-11-enoylglycerol + Glycerol 3-phosphate => CMP + H+ + Phosphatidylglycerophosphate (dioctadec-11-enoyl, n-C18:1) | cytosol | 2.7.8.5 | - | -
Glycerol 3 phosphate dehydrogenase  NAD | Dihydroxyacetone phosphate + H+ + NADH <=> Glycerol 3-phosphate + NAD+ | cytosol | 1.1.1.8, 1.1.1.94 | k141_36_14 | -
Glycerol-3-phosphate acyltransferase (C12:0) | Dodecanoyl-ACP (n-C12:0ACP) + Glycerol 3-phosphate => 1-dodecanoyl-sn-glycerol 3-phosphate + Acyl carrier protein | cytosol | 2.3.1.15 | k141_105_166 | -
1-tetradecanoyl-sn-glycerol 3-phosphate O-acyltransferase (n-C12:0) | 1-dodecanoyl-sn-glycerol 3-phosphate + Dodecanoyl-ACP (n-C12:0ACP) => Acyl carrier protein + 1,2-didodecanoyl-sn-glycerol 3-phosphate | cytosol | 2.3.1.51 | k141_320_42 | -
Glycerol-3-phosphate acyltransferase (C14:1) | Glycerol 3-phosphate + Cis-tetradec-7-enoyl-[acyl-carrier protein] (n-C14:1) => 1-tetradec-7-enoyl-sn-glycerol 3-phosphate + Acyl carrier protein | cytosol | 2.3.1.15 | k141_105_166 | -
1-tetradec-7-enoyl-sn-glycerol 3-phosphate O-acyltransferase (n-C14:1) | 1-tetradec-7-enoyl-sn-glycerol 3-phosphate + Cis-tetradec-7-enoyl-[acyl-carrier protein] (n-C14:1) => Acyl carrier protein + 1,2-ditetradec-7-enoyl-sn-glycerol 3-phosphate | cytosol | 2.3.1.51 | k141_320_42 | -
Glycerol-3-phosphate acyltransferase (C16:1) | Glycerol 3-phosphate + Cis-hexadec-9-enoyl-[acyl-carrier protein] (n-C16:1) => 1-hexadec-9-enoyl-sn-glycerol 3-phosphate + Acyl carrier protein | cytosol | 2.3.1.15 | k141_105_166 | -
1-hexadec-7-enoyl-sn-glycerol 3-phosphate O-acyltransferase (n-C16:1) | 1-hexadec-9-enoyl-sn-glycerol 3-phosphate + Cis-hexadec-9-enoyl-[acyl-carrier protein] (n-C16:1) => Acyl carrier protein + 1,2-dihexadec-9-enoyl-sn-glycerol 3-phosphate | cytosol | 2.3.1.51 | k141_320_42 | -
Lysophospholipase L2 (2-acylglycerophosphotidate, n-C14:1) | 2-tetradec-7-enoyl-sn-glycerol 3-phosphate + H2O => Glycerol 3-phosphate + 2 H+ + Tetradecenoate (n-C14:1) | cytosol | 3.1.1.5 | - | -
Lysophospholipase L2 (2-acylglycerophosphoethanolamine, n-C16:1) | 2-Acyl-sn-glycero-3-phosphoethanolamine (n-C16:1) + H2O => Sn-Glycero-3-phosphoethanolamine + H+ + Hexadecenoate (n-C16:1) | cytosol | - | - | -
Glycerophosphodiester phosphodiesterase (Glycerophosphoethanolamine) | Sn-Glycero-3-phosphoethanolamine + H2O => Ethanolamine + Glycerol 3-phosphate + H+ | cytosol | 3.1.4.2, 3.1.4.46 | - | -
Phosphatidylglycerol phosphate phosphatase (periplasm, n-C14:0) | H2O + Phosphatidylglycerophosphate (didodecanoyl, n-C12:0) => Phosphatidylglycerol (didodecanoyl, n-C12:0) + Phosphate | periplasm | 3.1.3.27 | - | -
Cardiolipin synthase (periplasmic, n-C12:0) | 2 Phosphatidylglycerol (didodecanoyl, n-C12:0) <=> Cardiolipin (tetradodecanoyl, n-C12:0) + Glycerol | periplasm | - | k141_364_157 or k141_364_222 | -
Cardiolipin hydrolase (periplasm, n-C12:0) | Cardiolipin (tetradodecanoyl, n-C12:0) + H2O => H+ + 1,2-didodecanoyl-sn-glycerol 3-phosphate + Phosphatidylglycerol (didodecanoyl, n-C12:0) | periplasm | - | - | -
Phosphatidate phosphatase (periplasmic, n-C12:0) | H2O + 1,2-didodecanoyl-sn-glycerol 3-phosphate => 1,2-Diacyl-sn-glycerol (didodecanoyl, n-C12:0) + Phosphate | periplasm | - | - | -
Phospholipase A1 (phosphatidylglycerol, n-C12:0) (periplasm) | H2O + Phosphatidylglycerol (didodecanoyl, n-C12:0) => 2-Acyl-sn-glycero-3-phosphoglycerol (n-C12:0) + Dodecanoate (n-C12:0) + H+ | periplasm | - | - | -
Cardiolipin synthase (periplasmic, n-C14:0) | 2 Phosphatidylglycerol (ditetradecanoyl, n-C14:0) <=> Cardiolipin (tetratetradecanoyl, n-C14:0) + Glycerol | periplasm | - | k141_364_157 or k141_364_222 | -
Cardiolipin hydrolase (periplasm, n-C14:0) | Cardiolipin (tetratetradecanoyl, n-C14:0) + H2O => H+ + 1,2-ditetradecanoyl-sn-glycerol 3-phosphate + Phosphatidylglycerol (ditetradecanoyl, n-C14:0) | periplasm | - | - | -
Phosphatidate phosphatase (periplasmic, n-C14:0) | H2O + 1,2-ditetradecanoyl-sn-glycerol 3-phosphate => 1,2-Diacyl-sn-glycerol (ditetradecanoyl, n-C14:0) + Phosphate | periplasm | - | - | -
Phospholipase A1 (phosphatidylglycerol, n-C14:0) (periplasm) | H2O + Phosphatidylglycerol (ditetradecanoyl, n-C14:0) => 2-Acyl-sn-glycero-3-phosphoglycerol (n-C14:0) + H+ + Tetradecanoate (n-C14:0) | periplasm | - | - | -
Cardiolipin synthase (periplasmic, n-C14:1) | 2 Phosphatidylglycerol (ditetradec-7-enoyl, n-C14:1) <=> Cardiolipin (tetratetradec-7-enoyl, n-C14:1) + Glycerol | periplasm | - | k141_364_157 or k141_364_222 | -
Cardiolipin hydrolase (periplasm, n-C14:1) | Cardiolipin (tetratetradec-7-enoyl, n-C14:1) + H2O => H+ + 1,2-ditetradec-7-enoyl-sn-glycerol 3-phosphate + Phosphatidylglycerol (ditetradec-7-enoyl, n-C14:1) | periplasm | - | - | -
Phosphatidate phosphatase (periplasmic, n-C14:1) | H2O + 1,2-ditetradec-7-enoyl-sn-glycerol 3-phosphate => 1,2-Diacyl-sn-glycerol (ditetradec-7-enoyl, n-C14:1) + Phosphate | periplasm | - | - | -
Phospholipase A1 (phosphatidate, n-C14:1) (periplasm) | H2O + 1,2-ditetradec-7-enoyl-sn-glycerol 3-phosphate => 2-tetradec-7-enoyl-sn-glycerol 3-phosphate + Tetradecenoate (n-C14:1) | periplasm | 3.1.1.32 | - | -
Phospholipase A1 (phosphatidylglycerol, n-C14:1) (periplasm) | H2O + Phosphatidylglycerol (ditetradec-7-enoyl, n-C14:1) => 2-Acyl-sn-glycero-3-phosphoglycerol (n-C14:1) + H+ + Tetradecenoate (n-C14:1) | periplasm | - | - | -
Cardiolipin synthase (periplasmic, n-C16:0) | 2 Phosphatidylglycerol (dihexadecanoyl, n-C16:0) <=> Cardiolipin (tetrahexadecanoyl, n-C16:0) + Glycerol | periplasm | - | k141_364_157 or k141_364_222 | -
Cardiolipin hydrolase (periplasm, n-C16:0) | Cardiolipin (tetrahexadecanoyl, n-C16:0) + H2O => H+ + 1,2-dihexadecanoyl-sn-glycerol 3-phosphate + Phosphatidylglycerol (dihexadecanoyl, n-C16:0) | periplasm | - | - | -
Phosphatidate phosphatase (periplasmic, n-C16:0) | H2O + 1,2-dihexadecanoyl-sn-glycerol 3-phosphate => 1,2-Diacyl-sn-glycerol (dihexadecanoyl, n-C16:0) + Phosphate | periplasm | 3.1.3.4 | - | -
Phospholipase A1 (phosphatidylglycerol, n-C16:0) (periplasm) | H2O + Phosphatidylglycerol (dihexadecanoyl, n-C16:0) => 2-Acyl-sn-glycero-3-phosphoglycerol (n-C16:0) + H+ + Hexadecanoate (n-C16:0) | periplasm | - | - | -
Cardiolipin synthase (periplasmic, n-C16:1) | 2 Phosphatidylglycerol (dihexadec-9-enoyl, n-C16:1) <=> Cardiolipin (tetrahexadec-9-enoyl, n-C16:1) + Glycerol | periplasm | - | k141_364_157 or k141_364_222 | -
Cardiolipin hydrolase (periplasm, n-C16:1) | Cardiolipin (tetrahexadec-9-enoyl, n-C16:1) + H2O => H+ + 1,2-dihexadec-9-enoyl-sn-glycerol 3-phosphate + Phosphatidylglycerol (dihexadec-9-enoyl, n-C16:1) | periplasm | - | - | -
Phosphatidate phosphatase (periplasmic, n-C16:1) | H2O + 1,2-dihexadec-9-enoyl-sn-glycerol 3-phosphate => 1,2-Diacyl-sn-glycerol (dihexadec-9-enoyl, n-C16:1) + Phosphate | periplasm | - | - | -
Phospholipase A1 (phosphatidylglycerol, n-C16:1) (periplasm) | H2O + Phosphatidylglycerol (dihexadec-9-enoyl, n-C16:1) => 2-Acyl-sn-glycero-3-phosphoglycerol (n-C16:1) + H+ + Hexadecenoate (n-C16:1) | periplasm | - | - | -
Cardiolipin synthase (periplasmic, n-C18:0) | 2 Phosphatidylglycerol (dioctadecanoyl, n-C18:0) <=> Cardiolipin (tetraoctadecanoyl, n-C18:0) + Glycerol | periplasm | - | k141_364_157 or k141_364_222 | -
Cardiolipin hydrolase (periplasm, n-C18:0) | Cardiolipin (tetraoctadecanoyl, n-C18:0) + H2O => H+ + 1,2-dioctadecanoyl-sn-glycerol 3-phosphate + Phosphatidylglycerol (dioctadecanoyl, n-C18:0) | periplasm | - | - | -
Phosphatidate phosphatase (periplasmic, n-C18:0) | H2O + 1,2-dioctadecanoyl-sn-glycerol 3-phosphate => 1,2-Diacyl-sn-glycerol (dioctadecanoyl, n-C18:0) + Phosphate | periplasm | - | - | -
Phospholipase A1 (phosphatidylglycerol, n-C18:0) (periplasm) | H2O + Phosphatidylglycerol (dioctadecanoyl, n-C18:0) => 2-Acyl-sn-glycero-3-phosphoglycerol (n-C18:0) + H+ + Octadecanoate (n-C18:0) | periplasm | - | - | -
Cardiolipin synthase (periplasmic, n-C18:1) | 2 Phosphatidylglycerol (dioctadec-11-enoyl, n-C18:1) <=> Cardiolipin (tetraoctadec-11-enoyl, n-C18:1) + Glycerol | periplasm | - | k141_364_157 or k141_364_222 | -
Cardiolipin hydrolase (periplasm, n-C18:1) | Cardiolipin (tetraoctadec-11-enoyl, n-C18:1) + H2O => H+ + 1,2-dioctadec-11-enoyl-sn-glycerol 3-phosphate + Phosphatidylglycerol (dioctadec-11-enoyl, n-C18:1) | periplasm | - | - | -
Phosphatidate phosphatase (periplasmic, n-C18:1) | H2O + 1,2-dioctadec-11-enoyl-sn-glycerol 3-phosphate => 1,2-Diacyl-sn-glycerol (dioctadec-11-enoyl, n-C18:1) + Phosphate | periplasm | - | - | -
Phospholipase A1 (phosphatidylglycerol, n-C18:1) (periplasm) | H2O + Phosphatidylglycerol (dioctadec-11-enoyl, n-C18:1) => 2-Acyl-sn-glycero-3-phosphoglycerol (n-C18:1) + H+ + Octadecenoate (n-C18:1) | periplasm | - | - | -
Phosphatidylglycerol phosphate phosphatase (periplasm, n-C14:0) | H2O + Phosphatidylglycerophosphate (ditetradecanoyl, n-C14:0) => Phosphatidylglycerol (ditetradecanoyl, n-C14:0) + Phosphate | periplasm | - | - | -
Phosphatidylglycerol phosphate phosphatase (periplasm, n-C14:1) | H2O + Phosphatidylglycerophosphate (ditetradec-7-enoyl, n-C14:1) => Phosphatidylglycerol (ditetradec-7-enoyl, n-C14:1) + Phosphate | periplasm | - | - | -
Phosphatidylglycerol phosphate phosphatase (periplasm, n-C16:0) | H2O + Phosphatidylglycerophosphate (dihexadecanoyl, n-C16:0) => Phosphatidylglycerol (dihexadecanoyl, n-C16:0) + Phosphate | periplasm | 3.1.3.27 | - | -
Phosphatidylglycerol phosphate phosphatase (periplasm, n-C16:1) | H2O + Phosphatidylglycerophosphate (dihexadec-9-enoyl, n-C16:1) => Phosphatidylglycerol (dihexadec-9-enoyl, n-C16:1) + Phosphate | periplasm | 3.1.3.27 | - | -
Phosphatidylglycerol phosphate phosphatase (periplasm, n-C18:0) | H2O + Phosphatidylglycerophosphate (dioctadecanoyl, n-C18:0) => Phosphatidylglycerol (dioctadecanoyl, n-C18:0) + Phosphate | periplasm | 3.1.3.27 | - | -
Phosphatidylglycerol phosphate phosphatase (periplasm, n-C18:1) | H2O + Phosphatidylglycerophosphate (dioctadec-11-enoyl, n-C18:1) => Phosphatidylglycerol (dioctadec-11-enoyl, n-C18:1) + Phosphate | periplasm | 3.1.3.27 | - | -
Phospholipase A1 (phosphatidylethanolamine, n-C12:0) (periplasm) | H2O + Phosphatidylethanolamine (didodecanoyl, n-C12:0) => 2-Acyl-sn-glycero-3-phosphoethanolamine (n-C12:0) + Dodecanoate (n-C12:0) + H+ | periplasm | - | - | -
Phospholipase A1 (phosphatidylethanolamine, n-C14:0) (periplasm) | H2O + Phosphatidylethanolamine (ditetradecanoyl, n-C14:0) => 2-Acyl-sn-glycero-3-phosphoethanolamine (n-C14:0) + H+ + Tetradecanoate (n-C14:0) | periplasm | - | - | -
Phospholipase A1 (phosphatidylethanolamine, n-C14:1) (periplasm) | H2O + Phosphatidylethanolamine (ditetradec-7-enoyl, n-C14:1) => 2-Acyl-sn-glycero-3-phosphoethanolamine (n-C14:1) + H+ + Tetradecenoate (n-C14:1) | periplasm | - | - | -
Phospholipase A1 (phosphatidylethanolamine, n-C16:1) (periplasm) | H2O + Phosphatidylethanolamine (dihexadec-9enoyl, n-C16:1) => 2-Acyl-sn-glycero-3-phosphoethanolamine (n-C16:1) + H+ + Hexadecenoate (n-C16:1) | periplasm | - | - | -
Phospholipase A1 (phosphatidylethanolamine, n-C18:1) (periplasm) | H2O + Phosphatidylethanolamine (dioctadec-11-enoyl, n-C18:1) => 2-Acyl-sn-glycero-3-phosphoethanolamine (n-C18:1) + H+ + Octadecenoate (n-C18:1) | periplasm | - | - | -
Phospholipase A2 (phosphatidylethanolamine, n-C12:0) (periplasm) | H2O + Phosphatidylethanolamine (didodecanoyl, n-C12:0) => 1-Acyl-sn-glycero-3-phosphoethanolamine (n-C12:0) + Dodecanoate (n-C12:0) + H+ | periplasm | - | - | -
Lysophospholipase L1 (2-acylglycerophosphoethanolamine, n-C12:0) (periplasm) | 1-Acyl-sn-glycero-3-phosphoethanolamine (n-C12:0) + H2O => Dodecanoate (n-C12:0) + Sn-Glycero-3-phosphoethanolamine + H+ | periplasm | - | - | -

Genes: k141_105_144, k141_446_26, k141_511_71, k141_105_166, k141_320_42, k141_364_157, k141_364_222, k141_150_35, k141_181_55, k141_364_238, k141_36_14, k141_364_203, k141_364_202